Transport, extracellular in an organism or community that the file does not name
Subsystem of iIS312_Trypomastigote_20260219_7027 (ranaabarghout/kinGEMs), a genome-scale metabolic model of an organism or community that the file does not name. It holds 40 reactions and 1 gene.
The model file names no subsystems; reactions are grouped by the subsystem or pathway that their identifiers have in BiGG, VMH, KEGG or MetaCyc, so a group may be only a fragment of its pathway.

- CO2 [extracellular space] → CO2 [cytosol]. CO2 transporter via diffusion, no gene assigned.
- L-Alanine [extracellular space] → L-Alanine [cytosol]. Transport of Alanine via Pat4, no gene assigned.
- L-Glutamate [extracellular space] + H+ [extracellular space] → L-Glutamate [cytosol] + H+ [cytosol]. L glutamate transport via proton symport  reversible, no gene assigned.
- H+ [extracellular space] + L-Proline [extracellular space] → H+ [cytosol] + L-Proline [cytosol]. L proline reversible transport via proton symport, no gene assigned.
- Glycine [extracellular space] → Glycine [cytosol]. Glycinetransport viafacilitatediffusion, no gene assigned.
- Acetate [extracellular space] → Acetate [cytosol]. Acetate transporter, no gene assigned.
- H+ [extracellular space] + L-Threonine [extracellular space] → H+ [cytosol] + L-Threonine [cytosol]. L threonine reversible transport via proton symport, no gene assigned.
- A DASH D DASH glucose c [extracellular space] → A DASH D DASH glucose c [cytosol]. Glucosetransport(uniport), no gene assigned.
- L-Aspartate [extracellular space] + H+ [extracellular space] → L-Aspartate [cytosol] + H+ [cytosol]. L aspartate reversible transport via proton symport, no gene assigned.
- H2O [extracellular space] → H2O [cytosol]. H2O transport via diffusion, no gene assigned.
- ATP C10H12N5O13P3 [cytosol] + H2O [cytosol] → ADP C10H12N5O10P2 [cytosol] + H+ [extracellular space] + Phosphate [cytosol]. ATPase  cytosolic (EC 3.6.1.5, 3.6.3.34, 3.6.3.20, 3.6.3.53, 3.6.3.8, 3.6.3.32, 3.6.4.12, 3.6.3.48, 3.6.3.40, 3.6.3.9, 3.6.3.23, 3.6.3.22, 3.6.3.54, 3.6.3.1, 3.6.1.8, 3.6.3.29, 3.6.3.17, 3.6.3.50, 3.6.3.39, 3.6.3.19, 3.6.3.4, 3.6.3.35, 3.6.3.16, 3.6.4.4, 3.6.3.37, 3.6.4.8, 3.6.3.31, 3.6.3.6, 3.6.4.5, 3.6.3.52, 3.6.3.2, 3.6.3.14, 3.6.3.51, 3.6.3.25, 3.6.3.38, 3.6.3.33, 3.6.3.43, 3.6.4.10, 3.6.4.13, 3.6.3.3, 3.6.3.10, 3.6.3.24, 3.6.3.44, 3.6.3.15, 3.6.3.5, 3.6.1.3, 3.6.1.15, 3.6.4.2, 3.6.4.3, 3.6.3.42, 3.6.3.11, 3.6.3.28, 3.6.3.30, 3.6.4.1, 3.6.4.11, 3.6.3.47, 3.6.4.6, 3.6.3.36, 3.6.3.21, 3.6.3.12, 3.6.3.18, 3.6.3.26, 3.6.3.27, 3.6.3.7, 3.6.4.9, 3.6.4.7, 3.6.3.46, 3.6.3.41, 3.6.3.49), encoded by TCDM_05654. Closed in the default model.
- H+ [extracellular space] + Phosphate [extracellular space] → H+ [cytosol] + Phosphate [cytosol]. Phosphate reversible transport via symport, no gene assigned.
- H+ [extracellular space] + Succinate [extracellular space] → H+ [cytosol] + Succinate [cytosol]. Succinate transport via proton symport, no gene assigned.
- B DASH D DASH glucose c [extracellular space] → B DASH D DASH glucose c [cytosol]. Glucosetransport(uniport), no gene assigned.
- Glycerol [cytosol] → Glycerol [extracellular space]. Glycerol transport via channel, no gene assigned.
- Ammonium [extracellular space] → Ammonium [cytosol]. Ammonia reversible transport, no gene assigned.
- O2 [extracellular space] → O2 [cytosol]. O2 transport  diffusion, no gene assigned.
- Choline [extracellular space] + H+ [extracellular space] → Choline [cytosol] + H+ [cytosol]. Choline transport via proton symport, no gene assigned.
- L-Arginine [extracellular space] + H+ [extracellular space] → L-Arginine [cytosol] + H+ [cytosol]. L arganine reversible transport via proton symport, no gene assigned.
- H+ [extracellular space] + L-Lysine [extracellular space] → H+ [cytosol] + L-Lysine [cytosol]. L lysine reversible transport via proton symport, no gene assigned.
- L-Alanine [extracellular space] + H+ [extracellular space] → L-Alanine [cytosol] + H+ [cytosol]. L alanine reversible transport via proton symport, no gene assigned.
- Ergosterol [extracellular space] → Ergosterol [cytosol]. Ergosterol reversible transport, no gene assigned.
- Guanine [extracellular space] + H+ [extracellular space] → Guanine [cytosol] + H+ [cytosol]. Guanine reversible transport via proton symport, no gene assigned.
- H+ [extracellular space] + L-Methionine [extracellular space] → H+ [cytosol] + L-Methionine [cytosol]. L methionine reversible transport via proton symport, no gene assigned.
- H+ [extracellular space] + L-Proline [extracellular space] → H+ [cytosol] + L-Proline [cytosol]. L proline reversible transport via proton symport, no gene assigned.
- H+ [extracellular space] + L-Threonine [extracellular space] → H+ [cytosol] + L-Threonine [cytosol]. L threonine reversible transport via proton symport, no gene assigned.
- L-Glutamine [extracellular space] + H+ [extracellular space] → L-Glutamine [cytosol] + H+ [cytosol]. L glutamine reversible transport via proton symport, no gene assigned.
- L-Glutamate [extracellular space] + H+ [extracellular space] → L-Glutamate [cytosol] + H+ [cytosol]. L glutamate transport via proton symport  reversible, no gene assigned.
- Glycine [extracellular space] + H+ [extracellular space] → Glycine [cytosol] + H+ [cytosol]. Glycine reversible transport via proton symport, no gene assigned.
- L-Aspartate [extracellular space] + H+ [extracellular space] → L-Aspartate [cytosol] + H+ [cytosol]. L aspartate reversible transport via proton symport, no gene assigned.
- L-Cysteine [extracellular space] + H+ [extracellular space] → L-Cysteine [cytosol] + H+ [cytosol]. L cysteine reversible transport via proton symport, no gene assigned.
- Citrate [extracellular space] + H+ [extracellular space] → Citrate [cytosol] + H+ [cytosol]. Citrate reversible transport via symport, no gene assigned.
- Acetate [extracellular space] + H+ [extracellular space] → Acetate [cytosol] + H+ [cytosol]. Acetate reversible transport via proton symport, no gene assigned.
- Reduced glutathione [extracellular space] → Reduced glutathione [cytosol]. Glutathione transport, no gene assigned.
- Nicotinate [extracellular space] → Nicotinate [cytosol]. Nicotinic acid transport, no gene assigned.
- Nicotinamide [extracellular space] → Nicotinamide [cytosol]. Nicotinamide acid uptake, no gene assigned.
- Ammonia [cytosol] → Ammonia [extracellular space]. Nh3 transport, extracellular, no gene assigned.
- ATP C10H12N5O13P3 [cytosol] + Deoxyribose [extracellular space] + H2O [cytosol] → ADP C10H12N5O10P2 [cytosol] + Deoxyribose [cytosol] + H+ [cytosol] + Phosphate [cytosol]. Deoxyribose transport via ABC system, no gene assigned.
- H+ [extracellular space] + Thymine [cytosol] → H+ [cytosol] + Thymine [extracellular space]. Thymine reversible transport via proton antiport, no gene assigned.
- H+ [extracellular space] + Hypoxanthine [extracellular space] → H+ [cytosol] + Hypoxanthine [cytosol]. Hypoxanthine reversible transport via proton symport, no gene assigned.